One subsystem of AGORA2 Escherichia coli IAI1, a genome-scale metabolic model of Escherichia coli IAI1, version 2.01: 9 reactions and 10 genes.

1. Ferrochelatase, Cytosol
   Fe2+ + Protoporphyrin → 2 H+ + Protoheme  (cytosol)
   Genes: ECIAI1_RS02385
   MetaNetX MNXR70157

2. Heme O synthase, EC 2.5.1.-
   Farnesyl diphosphate + H2O + Protoheme → Heme O + Diphosphate  (cytosol)
   Genes: ECIAI1_RS02145
   MetaNetX MNXR83103

3. glutamate-1-semialdehyde aminotransferase, EC 5.4.3.8
   L-Glutamate 1-semialdehyde ⇌ 5-Amino-4-oxopentanoate  (cytosol)
   Genes: ECIAI1_RS00785
   MetaNetX MNXR2422

4. Porphobilinogen Synthase, EC 4.2.1.24
   2 5-Amino-4-oxopentanoate → 2 H2O + H+ + Porphobilinogen  (cytosol)
   Genes: ECIAI1_RS01830
   Rhea 24067; KEGG R00036; MetaNetX MNXR103095

5. Hydroxymethylbilane Synthase, EC 2.5.1.61, 4.3.1.8
   H2O + 4 Porphobilinogen → Hydroxymethylbilane + 4 Ammonium  (cytosol)
   Genes: ECIAI1_RS19900
   Rhea 13188; KEGG R00084; MetaNetX MNXR100658

6. Uroporphyrinogen-Iii Synthase, EC 4.2.1.75
   Hydroxymethylbilane → H2O + Uroporphyrinogen III  (cytosol)
   Genes: ECIAI1_RS19895 or (ECIAI1_RS01670 or WP_001275861.1)
   KEGG R03165; MetaNetX MNXR105139

7. Uroporphyrinogen Decarboxylase (Uroporphyrinogen Iii), EC 4.1.1.37
   4 H+ + Uroporphyrinogen III → 4 CO2 + Coproporphyrinogen III  (cytosol)
   Genes: ECIAI1_RS20975
   KEGG R03197; MetaNetX MNXR105140

8. Coproporphyrinogen Oxidase (O2 Required), EC 1.3.3.3
   Coproporphyrinogen III + 2 H+ + O2 → 2 CO2 + 2 H2O + Protoporphyrinogen IX  (cytosol)
   Genes: ECIAI1_RS12570
   Rhea 18260; KEGG R03220; MetaNetX MNXR96880

9. uroporphyrinogen decarboxylase (uroporphyrinogen I), EC 4.1.1.37
   UroporphyrinogenI + 4 H+ → 4 CO2 + Coproporphyrinogen I  (cytosol)
   Genes: ECIAI1_RS20975
   MetaNetX MNXR5289

Subsystem: Heme synthesis